Pathway: Valine, leucine and isoleucine degradation - Xanthomonas sp. CPBF 426
KEGG pathway xaz00280
Organism: Xanthomonas sp. CPBF 426 (Prokaryotes > Bacteria > other Gammaproteobacteria > Xanthomonas)
The steps and any description are KEGG's general ones. This genome's genes are matched to them by orthology.
Only part of this genome's gene assignments is listed here.
Class: Metabolism > Amino acid metabolism

[Leucine degradation, leucine => acetoacetate + acetyl-CoA (module M00036, complete in this genome)]
(1) L-Leucine <=> 4-Methyl-2-oxopentanoate. Reaction R01090.
(2) 4-Methyl-2-oxopentanoate + Enzyme N6-(lipoyl)lysine => [Dihydrolipoyllysine-residue (2-methylpropanoyl)transferase] S-(3-methylbutanoyl)dihydrolipoyllysine. 4-Methyl-2-oxopentanoate + Thiamin diphosphate <=> 3-Methyl-1-hydroxybutyl-ThPP + CO2 (R07601, EC 1.2.4.4). Catalysed by 2-oxoisovalerate dehydrogenase E1 component subunit alpha: pdhA (XSP_000445). Then: 3-Methyl-1-hydroxybutyl-ThPP + Enzyme N6-(lipoyl)lysine <=> [Dihydrolipoyllysine-residue (2-methylpropanoyl)transferase] S-(3-methylbutanoyl)dihydrolipoyllysine + Thiamin diphosphate (R07602, EC 1.2.4.4). Catalysed by 2-oxoisovalerate dehydrogenase E1 component subunit alpha: pdhA.
(3) [Dihydrolipoyllysine-residue (2-methylpropanoyl)transferase] S-(3-methylbutanoyl)dihydrolipoyllysine => 3-Methylbutanoyl-CoA + Enzyme N6-(dihydrolipoyl)lysine. Reaction R04097.
(4) Enzyme N6-(dihydrolipoyl)lysine => Enzyme N6-(lipoyl)lysine. Enzyme N6-(dihydrolipoyl)lysine + NAD+ <=> Enzyme N6-(lipoyl)lysine + NADH + H+ (R07618, EC 1.8.1.4). Catalysed by dihydrolipoyl dehydrogenase: lpdA (XSP_001573), lpdA (XSP_003395).
(5) From the product of step 3: 3-Methylbutanoyl-CoA => 3-Methylcrotonyl-CoA. Reaction R04095.
(6) 3-Methylcrotonyl-CoA => 3-Methylglutaconyl-CoA. Reaction R04138.
(7) 3-Methylglutaconyl-CoA <=> (S)-3-Hydroxy-3-methylglutaryl-CoA. Reaction R02085.
(8) (S)-3-Hydroxy-3-methylglutaryl-CoA => Acetoacetate. (S)-3-Hydroxy-3-methylglutaryl-CoA <=> Acetyl-CoA + Acetoacetate (R01360, EC 4.1.3.4). Catalysed by hydroxymethylglutaryl-CoA lyase: XSP_001908.

[Further reactions]
L-Leucine <=> 4-Methyl-2-oxopentanoate. L-Leucine + H2O + NAD+ <=> 4-Methyl-2-oxopentanoate + Ammonia + NADH + H+ (R01088, EC 1.4.1.9). Catalysed by leucine dehydrogenase: XSP_001386.
3-Methyl-2-oxobutanoic acid + Thiamin diphosphate => 2-Methyl-1-hydroxypropyl-ThPP. 3-Methyl-2-oxobutanoic acid + Thiamin diphosphate <=> 2-Methyl-1-hydroxypropyl-ThPP + CO2 (R07599, EC 1.2.4.4). Catalysed by 2-oxoisovalerate dehydrogenase E1 component subunit alpha: pdhA.
2-Methyl-1-hydroxypropyl-ThPP + Enzyme N6-(lipoyl)lysine <=> [Dihydrolipoyllysine-residue (2-methylpropanoyl)transferase] S-(2-methylpropanoyl)dihydrolipoyllysine + Thiamin diphosphate (R07600, EC 1.2.4.4). Catalysed by 2-oxoisovalerate dehydrogenase E1 component subunit alpha: pdhA.
(S)-3-Methyl-2-oxopentanoic acid + Thiamin diphosphate => 2-Methyl-1-hydroxybutyl-ThPP. (S)-3-Methyl-2-oxopentanoic acid + Thiamin diphosphate <=> 2-Methyl-1-hydroxybutyl-ThPP + CO2 (R07603, EC 1.2.4.4). Catalysed by 2-oxoisovalerate dehydrogenase E1 component subunit alpha: pdhA.
Enzyme N6-(lipoyl)lysine + 2-Methyl-1-hydroxybutyl-ThPP => [Dihydrolipoyllysine-residue (2-methylpropanoyl)transferase] S-(2-methylbutanoyl)dihydrolipoyllysine + Thiamin diphosphate. 2-Methyl-1-hydroxybutyl-ThPP + Enzyme N6-(lipoyl)lysine <=> [Dihydrolipoyllysine-residue (2-methylpropanoyl)transferase] S-(2-methylbutanoyl)dihydrolipoyllysine + Thiamin diphosphate (R07604, EC 1.2.4.4). Catalysed by 2-oxoisovalerate dehydrogenase E1 component subunit alpha: pdhA.
2-Methylbut-2-enoyl-CoA => (2S,3S)-3-Hydroxy-2-methylbutanoyl-CoA. (2S,3S)-3-Hydroxy-2-methylbutanoyl-CoA <=> 2-Methylbut-2-enoyl-CoA + H2O (R04204, EC 4.2.1.17). Catalysed by 3-hydroxyacyl-CoA dehydrogenase / enoyl-CoA hydratase / 3-hydroxybutyryl-CoA epimerase: XSP_001352.
(2S,3S)-3-Hydroxy-2-methylbutanoyl-CoA <=> 2-Methylacetoacetyl-CoA. (2S,3S)-3-Hydroxy-2-methylbutanoyl-CoA + NAD+ <=> 2-Methylacetoacetyl-CoA + NADH + H+ (R04203, EC 1.1.1.35). Catalysed by 3-hydroxyacyl-CoA dehydrogenase / enoyl-CoA hydratase / 3-hydroxybutyryl-CoA epimerase: XSP_001352.
Acetyl-CoA <=> Acetoacetyl-CoA. 2 Acetyl-CoA <=> CoA + Acetoacetyl-CoA (R00238, EC 2.3.1.9). Catalysed by acetyl-CoA C-acetyltransferase: XSP_000220.
2-Methylprop-2-enoyl-CoA => (S)-3-Hydroxyisobutyryl-CoA. 2-Methylprop-2-enoyl-CoA + H2O <=> (S)-3-Hydroxyisobutyryl-CoA (R04224, EC 4.2.1.17). Catalysed by 3-hydroxyacyl-CoA dehydrogenase / enoyl-CoA hydratase / 3-hydroxybutyryl-CoA epimerase: XSP_001352.
(S)-3-Hydroxyisobutyrate <=> (S)-Methylmalonate semialdehyde. (S)-3-Hydroxyisobutyrate + NAD+ <=> (S)-Methylmalonate semialdehyde + NADH + H+ (R05066, EC 1.1.1.31). Catalysed by 3-hydroxyisobutyrate dehydrogenase: mmsB (XSP_001345).
3-Methylcrotonyl-CoA <=> 3-Hydroxyisovaleryl-CoA. 3-Hydroxyisovaleryl-CoA <=> 3-Methylcrotonyl-CoA + H2O (R04137, EC 4.2.1.17). Catalysed by 3-hydroxyacyl-CoA dehydrogenase / enoyl-CoA hydratase / 3-hydroxybutyryl-CoA epimerase: XSP_001352.
L-Valine <=> 3-Methyl-2-oxobutanoic acid. L-Valine + H2O + NAD+ <=> 3-Methyl-2-oxobutanoic acid + Ammonia + NADH + H+ (R01434, EC 1.4.1.9). Catalysed by leucine dehydrogenase: XSP_001386.
L-3-Aminoisobutanoate <=> (S)-Methylmalonate semialdehyde. L-Alanine + (S)-Methylmalonate semialdehyde <=> Pyruvate + L-3-Aminoisobutanoate (R04187, EC 2.6.1.18). Catalysed by beta-alanine--pyruvate transaminase: XSP_002380.

[Modules complete in this genome]
Leucine degradation, leucine => acetoacetate + acetyl-CoA (M00036)
